Pathway: Methane metabolism - Corynebacterium ulcerans 0102
KEGG pathway cue00680
Organism: Corynebacterium ulcerans 0102 (Prokaryotes > Bacteria > Actinomycetota > Corynebacterium)
Genes are placed on KEGG's reference pathway by orthology. The organism may not use every step.
Class: Metabolism > Energy metabolism

Methane is metabolized principally by methanotrophs and methanogens in the global carbon cycle. Methanotrophs consume methane as the only source of carbon, while methanogens produce methane as a metabolic byproduct. Methylotrophs, which are microorganisms that can obtain energy for growth by oxidizing one-carbon compounds, such as methanol and methane, are situated between methanotrophs and methanogens. Methanogens can obtain energy for growth by converting a limited number of substrates to methane under anaerobic conditions. Three types of methanogenic pathways are known: CO2 to methane, methanol to methane, and acetate to methane. Methanogens use 2-mercaptoethanesulfonate (CoM; coenzyme M) as the terminal methyl carrier in methanogenesis and have four enzymes for CoM biosynthesis. Coenzyme B-Coenzyme M heterodisulfide reductase (Hdr), requiring for the final reaction steps of methanogenic pathway, is divided into two types: cytoplasmic HdrABC in most methanogens and membrane-bound HdrED in Methanosarcina species. In methanotrophs and methyltrophs methane is oxidized to form formaldehyde, which is at the diverging point for further oxidation to CO2 for energy source and assimilation for biosynthesis. There are three pathways that convert formaldehyde to C2 or C3 compounds: serine pathway, ribulose monophosphate pathway, and xylulose monophosphate pathway. The first two pathways are found in prokaryotes and the third is found in yeast. As a special case of methylotrophs, various amines can be used as carbon sources in trimethylamine metabolism.

Serine biosynthesis, glycerate-3P => serine (module M00020, complete in this genome):
1) 3-Phospho-D-glycerate => 3-Phosphonooxypyruvate. 3-Phospho-D-glycerate + NAD+ <=> 3-Phosphonooxypyruvate + NADH + H+ (R01513, EC 1.1.1.95). Catalysed by D-3-phosphoglycerate dehydrogenase / 2-oxoglutarate reductase: serA (CULC0102_1059).
2) 3-Phosphonooxypyruvate => O-Phospho-L-serine. O-Phospho-L-serine + 2-Oxoglutarate <=> 3-Phosphonooxypyruvate + L-Glutamate (R04173, EC 2.6.1.52). Catalysed by phosphoserine aminotransferase: serC (CULC0102_0755).
3) O-Phospho-L-serine => L-Serine. O-Phospho-L-serine + H2O <=> L-Serine + Orthophosphate (R00582, EC 3.1.3.3). Catalysed by phosphoserine phosphatase: serB (CULC0102_1880).

Formaldehyde assimilation, ribulose monophosphate pathway (module M00345, partly present):
1) D-Ribulose 5-phosphate + Formaldehyde => D-arabino-Hex-3-ulose 6-phosphate. Reaction R05338. No gene is listed for this step.
2) D-arabino-Hex-3-ulose 6-phosphate => D-Fructose 6-phosphate. Reaction R05339. No gene is listed for this step.
3) D-Fructose 6-phosphate => D-Fructose 1,6-bisphosphate. ATP + D-Fructose 6-phosphate <=> ADP + D-Fructose 1,6-bisphosphate (R00756, EC 2.7.1.11). Catalysed by ATP-dependent phosphofructokinase / diphosphate-dependent phosphofructokinase: pfkA (CULC0102_1040).
4) D-Fructose 1,6-bisphosphate <=> D-Glyceraldehyde 3-phosphate. D-Fructose 1,6-bisphosphate <=> Glycerone phosphate + D-Glyceraldehyde 3-phosphate (R01068, EC 4.1.2.13). Catalysed by fructose-bisphosphate aldolase, class II: fba (CULC0102_2084).

Further reactions:
  Glycine => L-Serine. 5,10-Methylenetetrahydrofolate + Glycine + H2O <=> Tetrahydrofolate + L-Serine (R00945, EC 2.1.2.1). Catalysed by glycine hydroxymethyltransferase: glyA (CULC0102_0883).
  2-Phospho-D-glycerate <=> Phosphoenolpyruvate. 2-Phospho-D-glycerate <=> Phosphoenolpyruvate + H2O (R00658, EC 4.2.1.11). Catalysed by enolase 1/2/3: eno (CULC0102_0868).
  Phosphoenolpyruvate => Oxaloacetate. Orthophosphate + Oxaloacetate <=> H2O + Phosphoenolpyruvate + CO2 (R00345, EC 4.1.1.31). Catalysed by phosphoenolpyruvate carboxylase: ppc (CULC0102_1334).
  Oxaloacetate => (S)-Malate. (S)-Malate + NAD+ <=> Oxaloacetate + NADH + H+ (R00342, EC 1.1.1.37). Catalysed by malate dehydrogenase: mdh (CULC0102_1811).
  Acetate <=> Acetyl phosphate. ATP + Acetate <=> ADP + Acetyl phosphate (R00315, EC 2.7.2.1). Catalysed by acetate kinase: ack (CULC0102_2055).
  Acetyl phosphate <=> Acetyl-CoA. Acetyl-CoA + Orthophosphate <=> CoA + Acetyl phosphate (R00230, EC 2.3.1.8). Catalysed by phosphate acetyltransferase: pta (CULC0102_2056).
  (2R)-3-Sulfolactate => 3-Sulfopyruvate. (2R)-3-Sulfolactate + NAD+ <=> 3-Sulfopyruvate + NADH + H+ (R07136, EC 1.1.1.37). Catalysed by malate dehydrogenase: mdh.
  D-Fructose 1,6-bisphosphate => D-Fructose 6-phosphate. D-Fructose 1,6-bisphosphate + H2O <=> D-Fructose 6-phosphate + Orthophosphate (R00762, EC 3.1.3.11). Catalysed by fructose-1,6-bisphosphatase II: glpX (CULC0102_0893).
  L-Serine => 5,10-Methylenetetrahydromethanopterin. L-Serine + 5,6,7,8-Tetrahydromethanopterin <=> 5,10-Methylenetetrahydromethanopterin + Glycine + H2O (R09099, EC 2.1.2.1). Catalysed by glycine hydroxymethyltransferase: glyA.
  2-Phospho-D-glycerate <=> 3-Phospho-D-glycerate (R01518, EC 5.4.2.11). Catalysed by 2,3-bisphosphoglycerate-dependent phosphoglycerate mutase: gpmA (CULC0102_0351).

Modules complete in this genome:
  Serine biosynthesis, glycerate-3P => serine (M00020)
